Clostridium_thermocellum_DSM_1313_SEED_model (marcelo-nd/bacarena_DF): Vitamin B6 metabolism
Organism: Acetivibrio thermocellus DSM 1313
6 reactions and 4 genes.
The model file names no subsystems; reactions are grouped by the subsystem or pathway that their identifiers have in BiGG, VMH, KEGG or MetaCyc, so a group may be only a fragment of its pathway.

reaction | equation | compartment | EC | gene rule | PMID
D-erythrose 4-phosphate:NAD+ oxidoreductase | H2O + NAD + D-Erythrose4-phosphate -> NADH + 2 H+ + 4-Phosphoerythronate | cytosol_0 | 1.2.1.72 | fig|637887.3.peg.2278 | -
Pyridoxamine-5'-phosphate:oxygen oxidoreductase (deaminating) | H2O + O2 + Pyridoxamine phosphate -> NH3 + Pyridoxal phosphate + H2O2 | cytosol_0 | 1.4.3.5 | fig|637887.3.peg.241 | -
O-Phospho-4-hydroxy-L-threonine phospho-lyase (adding water) | H2O + 4-(Phosphonooxy)-threonine -> Phosphate + 4-Hydroxy-L-threonine | cytosol_0 | 4.2.3.1 | fig|637887.3.peg.957 | -
Pyridoxine 5-phosphate:oxygen oxidoreductase (deaminating) | O2 + Pyridoxine phosphate -> Pyridoxal phosphate + H2O2 | cytosol_0 | 1.4.3.5 | fig|637887.3.peg.241 | -
O-Phospho-4-hydroxy-L-threonine:2-oxoglutarate aminotransferase | 2-Oxoglutarate + 4-(Phosphonooxy)-threonine <-> L-Glutamate + 2-Oxo-3-hydroxy-4-phosphobutanoate | cytosol_0 | 2.6.1.52 | fig|637887.3.peg.2100 | -
Pyridoxal 5 phosphate synthase | Glyceraldehyde3-phosphate + D-Ribulose5-phosphate + L-Glutamine -> Pyridoxal phosphate + 3 H2O + Phosphate + H+ + L-Glutamate | cytosol_0 | - | unknown gene | -